Lactobacillus thailandensis DSM 22698 = JCM 13996 (Tjmoutinho/Lactobacillus): Streptomycin biosynthesis
Organism: Lacticaseibacillus thailandensis DSM 22698 = JCM 13996
6 reactions and 10 genes.
The model file names no subsystems; reactions are grouped by the subsystem or pathway that their identifiers have in BiGG, VMH, KEGG or MetaCyc, so a group may be only a fragment of its pathway.

1. dTTP:alpha-D-glucose-1-phosphate thymidylyltransferase, EC 2.7.7.24
   Glucose-1-phosphate + TTP ⇌ PPi + dTDPglucose  (cytosol)
   Genes: 1423810_._3_._peg_._2529

2. dTDPglucose 4,6-hydro-lyase, EC 4.2.1.46
   dTDPglucose → H2O + dTDP-4-oxo-6-deoxy-D-glucose  (cytosol)
   Genes: 1423810_._3_._peg_._105 or 1423810_._3_._peg_._106 or 1423810_._3_._peg_._2531 or 1423810_._3_._peg_._2532 or 1423810_._3_._peg_._342

3. dTDP-4-dehydro-6-deoxy-D-glucose 3,5-epimerase, EC 5.1.3.13
   dTDP-4-oxo-6-deoxy-D-glucose ⇌ dTDP-4-oxo-L-rhamnose  (cytosol)
   Genes: 1423810_._3_._peg_._2530

4. dTDP-6-deoxy-L-mannose:NADP+ 4-oxidoreductase, EC 1.1.1.133
   NADP + dTDP-rhamnose ⇌ NADPH + H+ + dTDP-4-oxo-L-rhamnose  (cytosol)
   Genes: 1423810_._3_._peg_._2533 or 1423810_._3_._peg_._2533

5. ATP:streptomycin 6-phosphotransferase, EC 2.7.1.72
   ATP + Streptomycin ⇌ ADP + Streptomycin 6-phosphate  (cytosol)
   Genes: 1423810_._3_._peg_._1274

6. ATP:D-glucose 6-phosphotransferase, EC 2.7.1.1, 2.7.1.2
   ATP + D-Glucose ⇌ ADP + H+ + D-glucose-6-phosphate  (cytosol)
   Genes: 1423810_._3_._peg_._827